Cardiolipin Biosynthesis CL(i-14:0/a-13:0/i-18:0/a-13:0) (SMP0061046, PW061996)

Organism: Homo sapiens
Category: Disease

Steps:
1. NADH + Dihydroxyacetone phosphate + Hydrogen Ion => NAD + Glycerol 3-phosphate; enzyme: Glycerol-3-phosphate dehydrogenase [NAD(+)], cytoplasmic (GPD1)
2. Isotetradecanoyl-CoA + Glycerol 3-phosphate => Coenzyme A + LPA(i-14:0/0:0); enzyme: Glycerol-3-phosphate acyltransferase 1, mitochondrial (GPAM)
3. LPA(i-14:0/0:0) + Anteisotridecanoyl-CoA => Coenzyme A + PA(i-14:0/a-13:0); enzyme: 1-acyl-sn-glycerol-3-phosphate acyltransferase epsilon (AGPAT5)
4. Cytidine triphosphate + PA(i-14:0/a-13:0) => CDP-DG(i-14:0/a-13:0) + Pyrophosphate; enzyme: Phosphatidate cytidylyltransferase 2 (CDS2); EC 2.7.7.41
5. CDP-DG(i-14:0/a-13:0) + Glycerol 3-phosphate => Cytidine monophosphate + PGP(i-14:0/a-13:0); enzyme: CDP-diacylglycerol--glycerol-3-phosphate 3-phosphatidyltransferase, mitochondrial (PGS1); EC 2.7.8.5
6. Water + PGP(i-14:0/a-13:0) => PG(i-14:0/a-13:0) + Phosphate; enzyme: Phosphatidylglycerophosphatase and protein-tyrosine phosphatase 1 (PTPMT1)
7. CDP-DG(i-18:0/a-13:0) + PG(i-14:0/a-13:0) => Cytidine monophosphate + CL(i-14:0/a-13:0/i-18:0/a-13:0); enzyme: Cardiolipin synthase (CRLS1)

Linked pathways:
Glycolysis via Dihydroxyacetone phosphate

Proteins:
Phosphatidate cytidylyltransferase 2 (CDS2, O95674); Cardiolipin synthase (CRLS1, Q9UJA2); CDP-diacylglycerol--glycerol-3-phosphate 3-phosphatidyltransferase, mitochondrial (PGS1, Q32NB8); Glycerol-3-phosphate acyltransferase 1, mitochondrial (GPAM, Q9HCL2); Glycerol-3-phosphate dehydrogenase [NAD(+)], cytoplasmic (GPD1, P21695); Phosphatidylglycerophosphatase and protein-tyrosine phosphatase 1 (PTPMT1, Q8WUK0); 1-acyl-sn-glycerol-3-phosphate acyltransferase epsilon (AGPAT5, Q9NUQ2)

Metabolites:
Anteisotridecanoyl-CoA; CDP-DG(i-14:0/a-13:0); CDP-DG(i-18:0/a-13:0); CL(i-14:0/a-13:0/i-18:0/a-13:0); Coenzyme A; Cytidine monophosphate; Cytidine triphosphate; Dihydroxyacetone phosphate; Glycerol 3-phosphate; Hydrogen Ion; Isotetradecanoyl-CoA; LPA(i-14:0/0:0); NAD; NADH; PA(i-14:0/a-13:0); PG(i-14:0/a-13:0); PGP(i-14:0/a-13:0); Phosphate; Pyrophosphate; Water

Summary:
Cardiolipin (CL) is an important component of the inner mitochondrial membrane where it constitutes about 20% of the total lipid composition. It is essential for the optimal function of numerous enzymes that are involved in mitochondrial energy metabolism. (Wikipedia) Cardiolipin biosynthesis occurs mainly in the mitochondria, but there also exists an alternative synthesis route for CDP-diacylglycerol that takes place in the endoplasmic reticulum. This second route may supplement this pathway. All membrane-localized enzymes are coloured dark green in the image. First, dihydroxyacetone phosphate (or glycerone phosphate) from glycolysis is used by the cytosolic enzyme glycerol-3-phosphate dehydrogenase [NAD(+)] to synthesize sn-glycerol 3-phosphate. Second, the mitochondrial outer membrane enzyme glycerol-3-phosphate acyltransferase esterifies an acyl-group to the sn-1 position of sn-glycerol 3-phosphate to form 1-acyl-sn-glycerol 3-phosphate (lysophosphatidic acid or LPA). Third, the enzyme 1-acyl-sn-glycerol-3-phosphate acyltransferase converts LPA into phosphatidic acid (PA or 1,2-diacyl-sn-glycerol 3-phosphate) by esterifying an acyl-group to the sn-2 position of the glycerol backbone. PA is then transferred to the inner mitochondrial membrane to continue cardiolipin synthesis. Fourth, magnesium-dependent phosphatidate cytidylyltransferase catalyzes the conversion of PA into CDP-diacylglycerol. Fifth, CDP-diacylglycerol--glycerol-3-phosphate 3-phosphatidyltransferase synthesizes phosphatidylglycerophosphate (PGP). Sixth, phosphatidylglycerophosphatase and protein-tyrosine phosphatase dephosphorylates PGP to form phosphatidylglycerol (PG). Last, cardiolipin synthase catalyzes the synthesis of cardiolipin by transferring a phosphatidyl group from a second CDP-diacylglycerol to PG. It requires a divalent metal cation cofactor. Newly synthesized cardiolipins undergo remodeling, a process carried out by the enzyme tafazzin. A mutated tafazzin gene disrupts this post-synthetic remodeling and causes Barth syndrome (BTHS), an X-linked human disease (PMID: 16973164). BTHS patients seem to lack acyl specificity and consequently, many potential cardiolipin species can exist (PMID: 16226238).

References:
PMID 16678169, PMID 21173190, PMID 22409430, PMID 18238778, PMID 16460752, PMID 24549054, PMID 7772607, PMID 14702039, PMID 17974005